# Biosynthesis of nucleotide sugars - Occallatibacter riparius
KEGG pathway orp01250
Organism: Occallatibacter riparius (Prokaryotes > Bacteria > Acidobacteriota > Occallatibacter)
Projected from a reference pathway through KEGG orthologs, so not all of it need apply to this organism.
Only part of this genome's gene assignments is listed here.
Class: Pathway map

## ADP-LDmanHep biosynthesis, sedoheptulose-7P => ADP-LDmanHep (module M00064, complete in this genome)
(1) Sedoheptulose 7-phosphate => D-glycero-beta-D-manno-Heptose 7-phosphate. Reaction R05645.
(2) D-glycero-beta-D-manno-Heptose 7-phosphate => D-glycero-beta-D-manno-Heptose 1,7-bisphosphate. ATP + D-glycero-beta-D-manno-Heptose 7-phosphate <=> ADP + D-glycero-beta-D-manno-Heptose 1,7-bisphosphate (R05646, EC 2.7.1.167). Catalysed by D-beta-D-heptose 7-phosphate kinase / D-beta-D-heptose 1-phosphate adenosyltransferase: rfaE1 (MOP44_06225).
(3) D-glycero-beta-D-manno-Heptose 1,7-bisphosphate => D-glycero-beta-D-manno-Heptose 1-phosphate. Reaction R05647.
(4) D-glycero-beta-D-manno-Heptose 1-phosphate => ADP-D-glycero-beta-D-manno-heptose. ATP + D-glycero-beta-D-manno-Heptose 1-phosphate <=> Diphosphate + ADP-D-glycero-beta-D-manno-heptose (R05644, EC 2.7.7.70). Catalysed by D-beta-D-heptose 7-phosphate kinase / D-beta-D-heptose 1-phosphate adenosyltransferase: rfaE1.
(5) ADP-D-glycero-beta-D-manno-heptose <=> ADP-L-glycero-beta-D-manno-heptose (R05176, EC 5.1.3.20). Catalysed by ADP-L-glycero-D-manno-heptose 6-epimerase: rfaD (MOP44_06235).

## CMP-KDO biosynthesis, ribulose-5P => CMP-KDO (module M00063, complete in this genome)
(1) D-Ribulose 5-phosphate => D-Arabinose 5-phosphate. Reaction R01530.
(2) D-Arabinose 5-phosphate => 3-Deoxy-D-manno-octulosonate 8-phosphate. 3-Deoxy-D-manno-octulosonate 8-phosphate + Orthophosphate <=> Phosphoenolpyruvate + D-Arabinose 5-phosphate + H2O (R03254, EC 2.5.1.55). Catalysed by 2-dehydro-3-deoxyphosphooctonate aldolase (KDO 8-P synthase): kdsA (MOP44_11645).
(3) 3-Deoxy-D-manno-octulosonate 8-phosphate => 3-Deoxy-D-manno-octulosonate. Reaction R03350.
(4) 3-Deoxy-D-manno-octulosonate => CMP-3-deoxy-D-manno-octulosonate. CTP + 3-Deoxy-D-manno-octulosonate <=> Diphosphate + CMP-3-deoxy-D-manno-octulosonate (R03351, EC 2.7.7.38). Catalysed by 3-deoxy-manno-octulosonate cytidylyltransferase (CMP-KDO synthetase): kdsB (MOP44_09545).

## CDP-Abe biosynthesis, Glc-1P => CDP-Abe (module M01030, partly present)
(1) D-Glucose 1-phosphate => CDP-glucose. CTP + D-Glucose 1-phosphate <=> Diphosphate + CDP-glucose (R00956, EC 2.7.7.33). Catalysed by glucose-1-phosphate cytidylyltransferase: rfbF (MOP44_09345).
(2) CDP-glucose => CDP-4-dehydro-6-deoxy-D-glucose. CDP-glucose <=> CDP-4-dehydro-6-deoxy-D-glucose + H2O (R02426, EC 4.2.1.45). Catalysed by CDP-glucose 4,6-dehydratase: rfbG (MOP44_09350).
(3) CDP-4-dehydro-6-deoxy-D-glucose => CDP-4-dehydro-3,6-dideoxy-D-glucose. Reaction R03391 or R03392.
(4) CDP-4-dehydro-3,6-dideoxy-D-glucose => CDP-abequose. Reaction R08711.

## UDP-GalNAcA biosynthesis, UDP-GlcNAc => UDP-GalNAcA (module M01036, partly present)
(1) UDP-N-acetyl-alpha-D-glucosamine => UDP-N-acetyl-2-amino-2-deoxy-D-glucuronate. Reaction R00421.
(2) UDP-N-acetyl-2-amino-2-deoxy-D-glucuronate <=> UDP-N-acetyl-D-galactosaminuronic acid (R08706, EC 5.1.3.45). Catalysed by UDP-N-acetylglucosamine/UDP-N-acetyl-alpha-D-glucosaminouronate 4-epimerase: MOP44_14365.
(3) From the substrate of step 1: UDP-N-acetyl-alpha-D-glucosamine <=> UDP-N-acetyl-D-galactosamine (R00418, EC 5.1.3.7). Catalysed by UDP-N-acetylglucosamine/UDP-N-acetyl-alpha-D-glucosaminouronate 4-epimerase: MOP44_14365.
(4) UDP-N-acetyl-D-galactosamine => UDP-N-acetyl-D-galactosaminuronic acid. Reaction R06894.

## Further reactions
D-Glucosamine 6-phosphate => alpha-D-Glucosamine 1-phosphate. alpha-D-Glucosamine 1-phosphate <=> D-Glucosamine 6-phosphate (R02060, EC 5.4.2.10). Catalysed by phosphoglucosamine mutase: glmM (MOP44_22400).
UDP-N-acetyl-alpha-D-glucosamine => UDP-N-acetyl-3-(1-carboxyvinyl)-D-glucosamine. Phosphoenolpyruvate + UDP-N-acetyl-alpha-D-glucosamine <=> UDP-N-acetyl-3-(1-carboxyvinyl)-D-glucosamine + Orthophosphate (R00660, EC 2.5.1.7). Catalysed by UDP-N-acetylglucosamine 1-carboxyvinyltransferase: murA (MOP44_22740).
D-Mannose 1-phosphate => GDP-mannose. GTP + D-Mannose 1-phosphate <=> Diphosphate + GDP-mannose (R00885, EC 2.7.7.13). Catalysed by mannose-1-phosphate guanylyltransferase: MOP44_07005.
dTDP-4-oxo-6-deoxy-D-glucose <=> dTDP-4-dehydro-beta-L-rhamnose (R06514, EC 5.1.3.13). Catalysed by dTDP-4-dehydrorhamnose 3,5-epimerase: rfbC (MOP44_09355).
alpha-D-Glucose => alpha-D-Glucose 6-phosphate. ATP + alpha-D-Glucose <=> ADP + alpha-D-Glucose 6-phosphate (R01786, EC 2.7.1.2). Catalysed by glucokinase: glk (MOP44_00115).
alpha-D-Galactose => alpha-D-Galactose 1-phosphate. ATP + alpha-D-Galactose <=> ADP + alpha-D-Galactose 1-phosphate (R01092, EC 2.7.1.6). Catalysed by galactokinase: galK (MOP44_06900).
UDP-glucose <=> UDP-alpha-D-galactose (R00291, EC 5.1.3.2). Catalysed by UDP-glucose 4-epimerase: galE (MOP44_16115).
D-Glucose 1-phosphate => ADP-glucose. ATP + D-Glucose 1-phosphate <=> Diphosphate + ADP-glucose (R00948, EC 2.7.7.27). Catalysed by glucose-1-phosphate adenylyltransferase: glgC (MOP44_08350).
dTDP-6-deoxy-beta-L-talose <=> dTDP-L-rhamnose (R10279, EC 5.1.3.25). Catalysed by dTDP-L-rhamnose 4-epimerase: MOP44_13565.
alpha-D-Glucose 6-phosphate <=> D-Fructose 6-phosphate (R13199, EC 5.3.1.9). Catalysed by glucose-6-phosphate isomerase: pgi (MOP44_03810).

## Modules complete in this genome
CMP-KDO biosynthesis, ribulose-5P => CMP-KDO (M00063)
ADP-LDmanHep biosynthesis, sedoheptulose-7P => ADP-LDmanHep (M00064)
